A KEGG organism pathway
Organism: Salinibacter ruber DSM 13855 (Prokaryotes > Bacteria > Rhodothermota > Salinibacter)
Projected from a reference pathway through KEGG orthologs, so not all of it need apply to this organism.

Reactions:
* 2-Oxo-2,3-dihydrofuran-5-acetate => 3-Oxoadipate. 2-Oxo-2,3-dihydrofuran-5-acetate + H2O <=> 3-Oxoadipate (R02991, EC 3.1.1.24). Catalysed by 3-oxoadipate enol-lactonase: SRU_2682.
* 6-Hydroxyhexanoic acid => Adipate semialdehyde. 6-Hydroxyhexanoic acid + NADP+ <=> Adipate semialdehyde + NADPH + H+ (R05231, EC 1.1.1.2). Catalysed by alcohol dehydrogenase (NADP+): SRU_1267.

The pathway described above: Degradation of aromatic compounds - Salinibacter ruber DSM 13855
KEGG pathway sru01220
Class: Pathway map

Microorganisms are known to be capable of degrading diverse chemical substances including man-made chemicals in the environment that are mostly aromatic compounds. This diagram illustrates combination patterns of reaction modules for biodegradation of aromatic compounds, consisting of three main types of ring dihydroxylation modules, followed by meta- or ortho-cleavage modules, together with an optional preprocessing module for converting methyl group to carboxyl group on the aromatic ring.
